AGORA 1.03 Bacillus amyloliquefaciens DSM7: Terpenoid backbone biosynthesis
Organism: Bacillus amyloliquefaciens DSM7
14 reactions and 9 genes.

1. 1-deoxy-D-xylulose 5-phosphate synthase, EC 2.2.1.7
   Glyceraldehyde 3-phosphate + H+ + pyruvate => CO2 + 1-deoxy-D-xylulose 5-phosphate  (cytosol)
   Genes: 692420.6.peg.2509

2. 1-deoxy-D-xylulose reductoisomerase, reversible
   1-deoxy-D-xylulose 5-phosphate + H+ + NADPH <=> 2-C-methyl-D-erythritol 4-phosphate + NADP+  (cytosol)
   Genes: g.2986.peg.923

3. 2-C-methyl-D-erythritol 4-phosphate cytidylyltransferase, EC 2.7.7.60
   2-C-methyl-D-erythritol 4-phosphate + CTP + H+ => 4-(cytidine 5-diphospho)-2-C-methyl-D-erythritol + Diphosphate  (cytosol)
   Genes: g.2986.peg.4187

4. 4-(cytidine 5-diphospho)-2-C-methyl-D-erythritol kinase, EC 2.7.1.148
   4-(cytidine 5-diphospho)-2-C-methyl-D-erythritol + ATP => 2-phospho-4-(cytidine 5-diphospho)-2-C-methyl-D-erythritol + ADP + H+  (cytosol)
   Genes: g.2986.peg.3370

5. 2-C-methyl-D-erythritol 2,4-cyclodiphosphate synthase, EC 4.6.1.12
   2-phospho-4-(cytidine 5-diphospho)-2-C-methyl-D-erythritol => 2-C-methyl-D-erythritol 2,4-cyclodiphosphate + CMP  (cytosol)
   Genes: g.2986.peg.4069

6. 2C-methyl-D-erythritol 2,4 cyclodiphosphate dehydratase
   2-C-methyl-D-erythritol 2,4-cyclodiphosphate + NADH => 1-hydroxy-2-methyl-2-(E)-butenyl 4-diphosphate + H2O + NAD+  (cytosol)
   Genes: g.2986.peg.1498

7. 1-hydroxy-2-methyl-2-(E)-butenyl 4-diphosphate reductase (dmpp), EC 1.17.1.2
   1-hydroxy-2-methyl-2-(E)-butenyl 4-diphosphate + H+ + NADH => Dimethylallyl diphosphate + H2O + NAD+  (cytosol)
   Genes: g.2986.peg.1633

8. 4-hydroxy-3-methylbut-2-enyl diphosphate reductase (NADP), reversible
   1-hydroxy-2-methyl-2-(E)-butenyl 4-diphosphate + H+ + NADPH <=> Dimethylallyl diphosphate + H2O + NADP+  (cytosol)
   Genes: g.2986.peg.1633

9. 1-hydroxy-2-methyl-2-(E)-butenyl 4-diphosphate reductase (ipdp), EC 1.17.1.2
   1-hydroxy-2-methyl-2-(E)-butenyl 4-diphosphate + H+ + NADH => H2O + Isopentenyl diphosphate + NAD+  (cytosol)
   Genes: g.2986.peg.1633

10. geranylgeranyltranstransferase, EC 2.5.1.81
   2-trans,6-trans,10-trans-geranylgeranyl diphosphate(3-) + Isopentenyl diphosphate => all-trans-Pentaprenyl diphosphate + Diphosphate  (cytosol)
   Genes: ((g.2986.peg.1658)) or ((g.2986.peg.1393))

11. trans-pentaprenyltranstransferase, EC 2.5.1.-
   Isopentenyl diphosphate + all-trans-Pentaprenyl diphosphate => all-trans-Hexaprenyl diphosphate + Diphosphate  (cytosol)
   Genes: ((g.2986.peg.1658)) or ((g.2986.peg.1393))

12. trans-hexaprenyltranstransferase, EC 2.5.1.-
   all-trans-Hexaprenyl diphosphate + Isopentenyl diphosphate => all-trans-Heptaprenyl diphosphate + Diphosphate  (cytosol)
   Genes: (g.2986.peg.1393) and (g.2986.peg.1658)

13. all-trans-Heptaprenyltransferase
   all-trans-Heptaprenyl diphosphate + Isopentenyl diphosphate => all-trans-Octaprenyl diphosphate + Diphosphate  (cytosol)
   Genes: unknown gene

14. isopentenyl-diphosphateNAD(P)+ oxidoreductase
   1-hydroxy-2-methyl-2-(E)-butenyl 4-diphosphate + H+ + NADPH => H2O + Isopentenyl diphosphate + NADP+  (cytosol)
   Genes: g.2986.peg.1633